Pentose and glucuronate interconversions in Escherichia coli KTE103
Subsystem of AGORA2 Escherichia coli KTE103, a genome-scale metabolic model of Escherichia coli KTE103, version 2.01. It holds 30 reactions and 50 genes.

1. 2-dehydro-3-deoxy-D-pentonate aldolase (2DDPENGAL)
   2-Dehydro-3-deoxy-L-pentonate ⇌ glycolaldehyde + Pyruvate  (cytosol)
   Genes: WP_001198722.1

2. 2-Dehydro-3-deoxy-D-fuconate glycolaldehyde (DHDOFGA)
   2-Dehydro-3-deoxy-D-fuconate ⇌ (R)-lactaldehyde + Pyruvate  (cytosol)
   Genes: WP_001198722.1

3. lacaldehyde reductase (R-propane-1,2-diol forming) (LCARR), EC 1.1.1.77
   H+ + (R)-lactaldehyde + NADH ⇌ (R)-propane-1,2-diol + NAD+  (cytosol)
   Genes: A1WQ_RS06260 or WP_000013588.1

4. arabinose-5-phosphate isomerase (A5PISO), EC 5.3.1.13
   D-ribulose 5-phosphate(2-) ⇌ D-Arabinose 5-phosphate  (cytosol)
   Genes: (A1WQ_RS04080 or A1WQ_RS05200) or A1WQ_RS06050

5. ATP:D-arabinose 5-phosphotransferase (ARABDPT)
   D-Arabinose + ATP ⇌ ADP + D-Arabinose 5-phosphate + H+  (cytosol)
   Genes: WP_000127091.1 or A1WQ_RS01690

6. altronate hydrolase (ALTRH), EC 4.2.1.7
   D-Altronate → 2-Dehydro-3-deoxy-D-gluconate + H2O  (cytosol)
   Genes: A1WQ_RS04530

7. 2-dehydro-3-deoxygluconokinase (DDGLK), EC 2.7.1.178, 2.7.1.45
   2-Dehydro-3-deoxy-D-gluconate + ATP → 2-Dehydro-3-deoxy-D-gluconate 6-phosphate + ADP + H+  (cytosol)
   Genes: A1WQ_RS02535

8. 2-deoxy-D-gluconate 3-dehydrogenase (DGC3D2)
   2-Dehydro-3-deoxy-D-gluconate + NAD+ ⇌ 2,5-Diketo-3-deoxy-D-gluconate + H+ + NADH  (cytosol)
   Genes: A1WQ_RS06055 or WP_000603502.1

9. L-arabinose isomerase (ARAI), EC 5.3.1.4
   L-arabinose ⇌ L-Ribulose  (cytosol)
   Genes: (WP_000151734.1 or A1WQ_RS20605) or (WP_001170664.1 or A1WQ_RS10370 or A1WQ_RS12795)

10. 2-deoxy-D-gluconate 3-dehydrogenase (DOGDH)
   2-Deoxy-D-gluconate + NAD+ ⇌ 3-Dehydro-2-deoxy-D-gluconate + H+ + NADH  (cytosol)
   Genes: A1WQ_RS06055

11. D ribose aldose ketose isomerase (DRIBI)
   D-ribose ⇌ D-ribulose  (cytosol)
   Genes: A1WQ_RS14505

12. L-Galactono-1,4-lactone:oxygen 3-oxidoreductase (GLACOR)
   L-Galactono-1,4-lactone + O2 ⇌ L-ascorbate + Hydrogen peroxide + H+  (cytosol)
   Genes: WP_000853970.1

13. D-Gluconate:NAD+ 5-oxidoreductase (GLCNOR)
   D-gluconate + NAD+ ⇌ 5-Dehydro-D-gluconate + H+ + NADH  (cytosol)
   Genes: WP_000998695.1

14. D-Galactono-1,4-lactone hydroxyacylhydrolase (GLHAH)
   gamma-D-Galactonolactone + H2O ⇌ D-Galactonate + H+  (cytosol)
   Genes: WP_000635545.1

15. ATP:D-galacturonate 1-phosphotransferase (GLRNTPT)
   ATP + D-Galacturonate ⇌ ADP + D-Galacturonate 1-phosphate  (cytosol)
   Genes: WP_001369718.1

16. glucuronate isomerase (D-glucuronate) (GUI1), EC 5.3.1.12
   D-glucuronate ⇌ D-Fructuronate  (cytosol)
   Genes: A1WQ_RS04525 or WP_000187442.1

17. Mannonate oxidoreductase (MANAO), EC 1.1.1.57
   D-Mannonate + NAD+ ⇌ D-Fructuronate + H+ + NADH  (cytosol)
   Genes: (A1WQ_RS21230 or WP_000527809.1 or A1WQ_RS13005) or WP_000208224.1

18. glucuronate isomerase (D-galacturonate) (GUI2), EC 5.3.1.12
   D-Galacturonate ⇌ D-Tagaturonate  (cytosol)
   Genes: A1WQ_RS04525 or WP_000187442.1

19. tagaturonate reductase (TAGURr), EC 1.1.1.58
   D-Altronate + NAD+ ⇌ H+ + NADH + D-Tagaturonate  (cytosol)
   Genes: WP_000854633.1 or A1WQ_RS13125

20. 3-keto-L-gulonate 6-phosphate decarboxylase (KG6PDC), EC 4.1.1.85
   3-keto-L-gulonate-6-phosphate + H+ → CO2 + L-Xylulose 5-phosphate  (cytosol)
   Genes: A1WQ_RS22025

21. L-ribulose-5-phosphate 3-epimerase (RB5PE), EC 5.1.3.22, 5.-.-.-
   L-Ribulose 5-phosphate ⇌ L-Xylulose 5-phosphate  (cytosol)
   Genes: 1182702.3.445_37.peg or 1182702.3.4526_38.peg

22. D-mannonate hydrolyase (MNNH), EC 4.2.1.8
   D-Mannonate → 2-Dehydro-3-deoxy-D-gluconate + H2O  (cytosol)
   Genes: A1WQ_RS21235 or WP_000438591.1

23. ATP:D-ribulose-5-phosphate 1-phosphotransferase (PRKIN), EC 2.7.1.19
   ATP + D-ribulose 5-phosphate(2-) ⇌ ADP + H+ + D-Ribulose 1,5-bisphosphate  (cytosol)
   Genes: WP_001274680.1 or A1WQ_RS20955

24. L-ribulose-phosphate 4-epimerase (RBP4E), EC 5.1.3.4
   L-Ribulose 5-phosphate ⇌ D-xylulose 5-phosphate(2-)  (cytosol)
   Genes: WP_000888666.1 or A1WQ_RS20610

25. Rhamnulokinase (RMK2), EC 2.7.1.5
   ATP + L-xylulose ⇌ ADP + H+ + L-Xylulose 1-phosphate  (cytosol)
   Genes: A1WQ_RS00685 or WP_000144060.1

26. UDP-glucose 4,6-hydro-lyase (UDP-4-dehydro-6-deoxy-D-glucose-forming) (UDPG46HL)
   UDPglucose ⇌ H2O + UDP-4-dehydro-6-deoxy-D-glucose  (cytosol)
   Genes: WP_000438591.1 or A1WQ_RS21235

27. UDPglucoseNAD+ oxidoreductase (UDPGDr), EC 1.1.1.22
   H2O + 2 NAD+ + UDPglucose ⇌ 3 H+ + 2 NADH + UDP-D-glucuronate  (cytosol)
   Genes: A1WQ_RS05170 or WP_001305084.1 or WP_001027827.1 or A1WQ_RS10460

28. xylose isomerase (XYLI1), EC 5.3.1.5
   aldehydo-D-xylose ⇌ D-xylulose  (cytosol)
   Genes: (A1WQ_RS02335 or WP_001149581.1) or (A1WQ_RS22905 or WP_000789986.1)

29. 3-Dehydro-L-gulonate:NAD+ 2-oxidoreductase (3DGUR), EC 1.1.1.130
   3-dehydro-L-gulonate + NADP+ ⇌ (4R,5S)-4,5,6-trihydroxy-2,3-dioxohexanoate + H+ + NADPH  (cytosol)
   Genes: A1WQ_RS02285 or A1WQ_RS02285

30. 2,3 dioxo-L-gulonate reductase (DOGULNR), EC 1.1.1.-
   (4R,5S)-4,5,6-trihydroxy-2,3-dioxohexanoate + H+ + NADH → 3-dehydro-L-gulonate + NAD+  (cytosol)
   Genes: A1WQ_RS02285 or A1WQ_RS02285